One subsystem of M_tuberculosis_iNJ661m (ankueken/network_reduction_by_balanced_complexes), a genome-scale metabolic model of an organism or community that the file does not name: 4 reactions.
The model file names no subsystems; reactions are grouped by the subsystem or pathway that their identifiers have in BiGG, VMH, KEGG or MetaCyc, so a group may be only a fragment of its pathway.

- 3-Phospho-D-glycerate + Nicotinamide adenine dinucleotide => 3-Phosphohydroxypyruvate + H+ + Nicotinamide adenine dinucleotide - reduced in the cytosol. Phosphoglycerate dehydrogenase (EC 1.1.1.95), no gene assigned.
- 3-Phosphohydroxypyruvate + L-Glutamate => 2-Oxoglutarate + O-Phospho-L-serine in the cytosol. Phosphoserine transaminase (EC 2.6.1.52), no gene assigned.
- H2O + O-Phospho-L-serine => Phosphate + L-Serine in the cytosol. Phosphoserine phosphatase (L-serine) (EC 3.1.3.3), no gene assigned.
- L-Serine => Ammonium + Pyruvate in the cytosol. L-serine deaminase (EC 4.3.1.15, 4.3.1.17, 4.3.1.19), no gene assigned.

Subsystem: Glycine and Serine Metabolism